AGORA2 Escherichia coli P0302293 9: Glutathione metabolism
Organism: Escherichia coli P0302293 9
8 reactions and 13 genes.

1. (5-Glutamyl)-peptide:amino-acid 5-glutamyltransferase (5GLUP5T1), EC 2.3.2.2
   L-3-Cyanoalanine + L-glutamate + H+ <-> gamma-Glutamyl-beta-cyanoalanine + H2O  (cytosol)
   Genes: ECP03022939_RS17405
   MetaNetX MNXR74185

2. (5-Glutamyl)-peptide:amino-acid 5-glutamyltransferase (5GLUP5T2), EC 2.3.2.2
   L-3-Cyanoalanine + L-glutamate + 2 H+ -> gamma-Glutamyl-3-aminopropiononitrile + CO2 + H2O  (cytosol)
   Genes: ECP03022939_RS17405
   MetaNetX MNXR79647

3. Alanyl Aminopeptidase (Cys-Gly) (AMPTASECG), EC 3.4.11.1, 3.4.11.2, 3.4.11.23, 3.4.13.-, 3.4.13.18
   L-cysteinylglycine + H2O -> L-cysteine + Glycine  (cytosol)
   Genes: ECP03022939_RS00820 or ECP03022939_RS23360 or ECP03022939_RS11185 or ECP03022939_RS04680 or ECP03022939_RS01360 or ECP03022939_RS04145 or ECP03022939_RS12405 or (ECP03022939_RS24065 or ECP03022939_RS04145)
   Rhea 28786; KEGG R00899; MetaNetX MNXR95828

4. Gamma-Glutamylcysteine Synthetase (GLUCYS), EC 6.3.2.2
   ATP + L-cysteine + L-glutamate -> ADP + gamma-L-Glutamyl-L-cysteine + H+ + phosphate  (cytosol)
   Genes: ECP03022939_RS13350
   Rhea 13288; KEGG R00894; MetaNetX MNXR100074

5. Glutathione Synthetase (GTHS), EC 6.3.2.3
   ATP + gamma-L-Glutamyl-L-cysteine + Glycine -> ADP + Reduced glutathione + H+ + phosphate  (cytosol)
   Genes: ECP03022939_RS14735
   Rhea 13560; KEGG R00497; MetaNetX MNXR100450

6. Glutathione Peroxidase (GTHP), EC 1.11.1.9
   2 Reduced glutathione + Hydrogen peroxide -> Oxidized glutathione + 2 H2O  (cytosol)
   Genes: ECP03022939_RS18910
   MetaNetX MNXR2828

7. glutathione disulfide reductase (GTHRD), EC 1.8.1.7
   2 Reduced glutathione + NADP+ <-> Oxidized glutathione + H+ + NADPH  (cytosol)
   Genes: ECP03022939_RS17825
   MetaNetX MNXR2826

8. Gamma-glutamyltransferase (GGTA), EC 2.3.2.2
   L-cysteinylglycine + L-glutamate -> Reduced glutathione + H2O  (cytosol)
   Genes: ECP03022939_RS17405
   MetaNetX MNXR31648

Genes: ECP03022939_RS17405, ECP03022939_RS00820, ECP03022939_RS23360, ECP03022939_RS11185, ECP03022939_RS04680, ECP03022939_RS01360, ECP03022939_RS04145, ECP03022939_RS12405, ECP03022939_RS24065, ECP03022939_RS13350, ECP03022939_RS18910, ECP03022939_RS17825, ECP03022939_RS14735